A KEGG organism pathway
Organism: Dehalococcoides mccartyi BTF08 (Prokaryotes > Bacteria > Chloroflexota > Dehalococcoides)
Genes are placed on KEGG's reference pathway by orthology. The organism may not use every step.

[Reaction sequence 1]
Step 1: Pyruvate => (S)-2-Acetolactate. (S)-2-Acetolactate + CO2 <=> 2 Pyruvate (R00226, EC 2.2.1.6). Catalysed by acetolactate synthase I/II/III large subunit: ilvB (btf_754); acetolactate synthase I/III small subunit: ilvH (btf_753).
Step 2: (S)-2-Acetolactate <=> 3-Hydroxy-3-methyl-2-oxobutanoic acid (R05071, EC 1.1.1.86). Catalysed by ketol-acid reductoisomerase: ilvC (btf_752).
Step 3: 3-Hydroxy-3-methyl-2-oxobutanoic acid <=> (R)-2,3-Dihydroxy-3-methylbutanoate. (R)-2,3-Dihydroxy-3-methylbutanoate + NADP+ <=> 3-Hydroxy-3-methyl-2-oxobutanoic acid + NADPH + H+ (R04440, EC 1.1.1.86). Catalysed by ketol-acid reductoisomerase: ilvC.
Alternative to steps 2-3: (S)-2-Acetolactate => (R)-2,3-Dihydroxy-3-methylbutanoate. (R)-2,3-Dihydroxy-3-methylbutanoate + NADP+ <=> (S)-2-Acetolactate + NADPH + H+ (R04439, EC 1.1.1.86). Catalysed by ketol-acid reductoisomerase: ilvC.
Step 4: (R)-2,3-Dihydroxy-3-methylbutanoate => 3-Methyl-2-oxobutanoic acid. (R)-2,3-Dihydroxy-3-methylbutanoate <=> 3-Methyl-2-oxobutanoic acid + H2O (R04441, EC 4.2.1.9). Catalysed by dihydroxy-acid dehydratase: ilvD (btf_755).
Step 5: 3-Methyl-2-oxobutanoic acid => L-Valine. L-Valine + 2-Oxoglutarate <=> 3-Methyl-2-oxobutanoic acid + L-Glutamate (R01214, EC 2.6.1.42). Catalysed by branched-chain amino acid aminotransferase: btf_9.
Step 6: New starting compound: 2-Oxobutanoate => (S)-2-Aceto-2-hydroxybutanoate. Pyruvate + 2-Oxobutanoate <=> (S)-2-Aceto-2-hydroxybutanoate + CO2 (R08648, EC 2.2.1.6). Catalysed by acetolactate synthase I/II/III large subunit: ilvB; acetolactate synthase I/III small subunit: ilvH.
Step 7: (S)-2-Aceto-2-hydroxybutanoate <=> (R)-3-Hydroxy-3-methyl-2-oxopentanoate (R05069, EC 1.1.1.86). Catalysed by ketol-acid reductoisomerase: ilvC.
Step 8: (R)-3-Hydroxy-3-methyl-2-oxopentanoate <=> (R)-2,3-Dihydroxy-3-methylpentanoate. (R)-2,3-Dihydroxy-3-methylpentanoate + NADP+ <=> (R)-3-Hydroxy-3-methyl-2-oxopentanoate + NADPH + H+ (R05068, EC 1.1.1.86). Catalysed by ketol-acid reductoisomerase: ilvC.
Step 9: (R)-2,3-Dihydroxy-3-methylpentanoate => (S)-3-Methyl-2-oxopentanoic acid. (R)-2,3-Dihydroxy-3-methylpentanoate <=> (S)-3-Methyl-2-oxopentanoic acid + H2O (R05070, EC 4.2.1.9). Catalysed by dihydroxy-acid dehydratase: ilvD.
Step 10: (S)-3-Methyl-2-oxopentanoic acid => L-Isoleucine. L-Isoleucine + 2-Oxoglutarate <=> (S)-3-Methyl-2-oxopentanoic acid + L-Glutamate (R02199, EC 2.6.1.42). Catalysed by branched-chain amino acid aminotransferase: btf_9.

[Reaction sequence 2]
Step 1: 3-Methyl-2-oxobutanoic acid + Acetyl-CoA => alpha-Isopropylmalate. alpha-Isopropylmalate + CoA <=> Acetyl-CoA + 3-Methyl-2-oxobutanoic acid + H2O (R01213, EC 2.3.3.13). Catalysed by 2-isopropylmalate synthase: btf_746, leuA (btf_751).
Step 2: alpha-Isopropylmalate <=> (2R,3S)-3-Isopropylmalate. alpha-Isopropylmalate <=> 2-Isopropylmaleate + H2O (R03968, EC 4.2.1.33). Catalysed by 3-isopropylmalate/(R)-2-methylmalate dehydratase large subunit: leuC1 (btf_413), leuC2 (btf_749); 3-isopropylmalate/(R)-2-methylmalate dehydratase small subunit: leuD1 (btf_414), leuD2 (btf_748). Then: (2R,3S)-3-Isopropylmalate <=> 2-Isopropylmaleate + H2O (R04001, EC 4.2.1.33). Catalysed by 3-isopropylmalate/(R)-2-methylmalate dehydratase large subunit: leuC1, leuC2; 3-isopropylmalate/(R)-2-methylmalate dehydratase small subunit: leuD1, leuD2.
Step 3: (2R,3S)-3-Isopropylmalate => 4-Methyl-2-oxopentanoate. (2R,3S)-3-Isopropylmalate + NAD+ <=> (2S)-2-Isopropyl-3-oxosuccinate + NADH + H+ (R04426, EC 1.1.1.85). Catalysed by 3-isopropylmalate dehydrogenase: leuB (btf_747). Then: 4-Methyl-2-oxopentanoate + CO2 <=> (2S)-2-Isopropyl-3-oxosuccinate (R01652). Non-enzymatic.

[Reaction sequence 3 (genes listed for only part of it)]
Step 1: Pyruvate => (R)-2-Methylmalate. Reaction R07399. No gene is listed for this step.
Step 2: (R)-2-Methylmalate => 2-Methylmaleate. (R)-2-Methylmalate <=> 2-Methylmaleate + H2O (R03896, EC 4.2.1.35). Catalysed by 3-isopropylmalate/(R)-2-methylmalate dehydratase large subunit: leuC1, leuC2; 3-isopropylmalate/(R)-2-methylmalate dehydratase small subunit: leuD1, leuD2.
Step 3: 2-Methylmaleate => D-erythro-3-Methylmalate. 2-Methylmaleate + H2O <=> D-erythro-3-Methylmalate (R03898, EC 4.2.1.35). Catalysed by 3-isopropylmalate/(R)-2-methylmalate dehydratase large subunit: leuC1, leuC2; 3-isopropylmalate/(R)-2-methylmalate dehydratase small subunit: leuD1, leuD2.
Step 4: D-erythro-3-Methylmalate => 2-Oxobutanoate. 2-Oxobutanoate + CO2 + NADH + H+ <=> D-erythro-3-Methylmalate + NAD+ (R00994, EC 1.1.1.85). Catalysed by 3-isopropylmalate dehydrogenase: leuB.

[Further reactions]
L-Leucine <=> 4-Methyl-2-oxopentanoate. L-Leucine + 2-Oxoglutarate <=> 4-Methyl-2-oxopentanoate + L-Glutamate (R01090, EC 2.6.1.42). Catalysed by branched-chain amino acid aminotransferase: btf_9.

This pathway is Valine, leucine and isoleucine biosynthesis - Dehalococcoides mccartyi BTF08.
KEGG pathway dmc00290
Class: Metabolism > Amino acid metabolism

[Modules complete in this genome]
Valine/isoleucine biosynthesis, pyruvate => valine / 2-oxobutanoate => isoleucine (M00019)
Leucine biosynthesis, 2-oxoisovalerate => 2-oxoisocaproate (M00432)
